Pathway: Carbon fixation pathways in prokaryotes - Bifidobacterium longum subsp. longum BBMN68
KEGG pathway blb00720
Organism: Bifidobacterium longum subsp. longum BBMN68 (Prokaryotes > Bacteria > Actinomycetota > Bifidobacterium)
The steps and any description are KEGG's general ones. This genome's genes are matched to them by orthology.
Class: Metabolism > Energy metabolism

Reactions:
Succinate <=> Fumarate. Quinone + Succinate <=> Hydroquinone + Fumarate (R02164, EC 1.3.5.1). Catalysed by succinate dehydrogenase flavoprotein subunit: sdhA (BBMN68_686); succinate dehydrogenase iron-sulfur subunit: frdB (BBMN68_687).
Phosphoenolpyruvate => Oxaloacetate. Orthophosphate + Oxaloacetate <=> H2O + Phosphoenolpyruvate + CO2 (R00345, EC 4.1.1.31). Catalysed by phosphoenolpyruvate carboxylase: ppc (BBMN68_1333).
Succinate => Succinyl-CoA. ATP + Succinate + CoA <=> ADP + Orthophosphate + Succinyl-CoA (R00405, EC 6.2.1.5). Catalysed by succinyl-CoA synthetase alpha subunit: sucD (BBMN68_423); succinyl-CoA synthetase beta subunit: sucC (BBMN68_422).
2-Oxoglutarate => Isocitrate. Isocitrate + NADP+ <=> 2-Oxoglutarate + CO2 + NADPH + H+ (R00267, EC 1.1.1.42). Catalysed by isocitrate dehydrogenase: icd (BBMN68_366).
Isocitrate => cis-Aconitate. Isocitrate <=> cis-Aconitate + H2O (R01900, EC 4.2.1.3). Catalysed by aconitate hydratase: acnA (BBMN68_286).
cis-Aconitate => Citrate. Citrate <=> cis-Aconitate + H2O (R01325, EC 4.2.1.3). Catalysed by aconitate hydratase: acnA.
Formate + Tetrahydrofolate => 10-Formyltetrahydrofolate. Tetrahydrofolate + Formate + ATP <=> ADP + Orthophosphate + 10-Formyltetrahydrofolate (R00943, EC 6.3.4.3). Catalysed by formate--tetrahydrofolate ligase: thfS2 (BBMN68_1214).
10-Formyltetrahydrofolate => 5,10-Methenyltetrahydrofolate. 5,10-Methenyltetrahydrofolate + H2O <=> 10-Formyltetrahydrofolate + H+ (R01655, EC 3.5.4.9). Catalysed by methylenetetrahydrofolate dehydrogenase (NADP+) / methenyltetrahydrofolate cyclohydrolase: folD (BBMN68_743).
5,10-Methenyltetrahydrofolate => 5,10-Methylenetetrahydrofolate. 5,10-Methylenetetrahydrofolate + NADP+ <=> 5,10-Methenyltetrahydrofolate + NADPH (R01220, EC 1.5.1.5). Catalysed by methylenetetrahydrofolate dehydrogenase (NADP+) / methenyltetrahydrofolate cyclohydrolase: folD.
5,10-Methylenetetrahydrofolate => 5-Methyltetrahydrofolate. 5-Methyltetrahydrofolate + NAD+ <=> 5,10-Methylenetetrahydrofolate + NADH + H+ (R07168, EC 1.5.1.54). Catalysed by methylenetetrahydrofolate reductase (NADH): metF (BBMN68_537).
Acetyl phosphate <=> Acetate. ATP + Acetate <=> ADP + Acetyl phosphate (R00315, EC 2.7.2.1). Catalysed by acetate kinase: ackA (BBMN68_728).
